SRR9275310.asm1 (Gibbons-Lab/2021_microbiome_course_data): Fatty Acid Metabolism
Organism: an organism or community that the file does not name
49 reactions and 12 genes.
The model file names no subsystems; reactions are grouped by the subsystem or pathway that their identifiers have in BiGG, VMH, KEGG or MetaCyc, so a group may be only a fragment of its pathway.

- H2O + Nona 2 enoyl CoA <-> 3 Hydroxynonanoyl CoA in the cytosol. 3 hydroxyacyl CoA dehydratase  3 hydroxynonanoyl CoA, encoded by k141_264_39.
- 3 Hydroxynonanoyl CoA + NAD+ -> 3 Oxononanoyl CoA + H+ + NADH in the cytosol. 3 hydroxyacyl CoA dehydrogenase  3 oxononaryl CoA, encoded by k141_891_51.
- 6 acetylthiohex 2 enoyl CoA + H2O <-> 3 Hydroxy 6 acetylthiohexanoyl CoA in the cytosol. 3 hydroxyacyl CoA dehydratase  3 hydroxy 6 acetylthiohexanoyl CoA, encoded by k141_264_39.
- 3 Hydroxy 6 acetylthiohexanoyl CoA + NAD+ -> 3 Oxo 6 acetylthiohexanoyl CoA + H+ + NADH in the cytosol. 3 hydroxyacyl CoA dehydrogenase  3 oxo 6acetylthiohexanoyl CoA, encoded by k141_891_51.
- S 3 hydroxy 7Z tetradecenyl CoA <-> H2O + Trans cis tetradeca 2 7 dienoyl CoA in the cytosol. 3 hydroxyacyl CoA dehydratase  3 hydroxy  7Z  tetradecenyl CoA, encoded by k141_264_39.
- S 3 hydroxy 5Z dodedecenyl CoA <-> Trans cis dodedeca 2 5 dienoyl CoA + H2O in the cytosol. 3 hydroxyacyl CoA dehydratase  3 hydroxy  5Z  dodedecenyl CoA, encoded by k141_264_39.
- 3-hydroxy-(5Z)-dodecenoyl-CoA <-> H2O + Trans cis tetradeca 2 5 dienoyl CoA in the cytosol. 3 hydroxyacyl CoA dehydratase  3 hydroxy  5Z  tetradecenyl CoA, encoded by k141_264_39.
- S 3 hydroxy 5Z 8Z tetradecedienyl CoA <-> H2O + Trans cis cis tetradec 2 5 8 trienoyl CoA in the cytosol. 3 hydroxyacyl CoA dehydratase  3 hydroxy  5Z 8Z  tetradec dienyl CoA, encoded by k141_264_39.
- S 3 hydroxy 6Z dodedecenyl CoA <-> Trans cis dodedec 2 6 dienoyl CoA + H2O in the cytosol. 3 hydroxyacyl CoA dehydratase  3 hydroxy  6Z  dodedecenyl CoA, encoded by k141_264_39.
- 3 Hydroxy 4Z decenoyl CoA <-> 2 trans 4 cis decadienoyl CoA + H2O in the cytosol. 3 hydroxyacyl CoA dehydratase  3 hydroxy  4Z  decenyl CoA, encoded by k141_264_39.
- H2O + Linoleic coenzyme A -> CoA + H+ + Linoleic acid (all cis C18:2) n-6 in the cytosol. Linoleoyl-CoA hydrolase (18:2(9Z,12Z)) (EC 3.1.2.2), no gene assigned.
- ATP + CoA + Tetradecenoate (n-C14:1) -> AMP + Diphosphate + Tetradecenoyl-CoA (n-C14:1CoA) in the cytosol. Fatty acid  CoA ligase  tetradecenoate (EC 6.2.1.3), encoded by k141_1745_67 or k141_176_37 or k141_195_30 or k141_58_65 or k141_616_21.
- ATP + CoA + Hexanoate (n-C6:0) -> AMP + Hexanoyl-CoA (n-C6:0CoA) + Diphosphate in the cytosol. Fatty acid  CoA ligase  hexanoate, encoded by k141_616_21.
- ATP [cytosol] + CoA [cytosol] + H+ [periplasm] + Heptanoate [periplasm] -> AMP [cytosol] + H+ [cytosol] + Heptanoyl-COA [cytosol] + Diphosphate [cytosol]. Fatty acid  CoA ligase  heptanoate transport via vectoral Co A coupling, encoded by k141_616_21 or k141_753_59.
- FAD + Heptanoyl-COA + 2 H+ <-> FADH2 + Hep 2 enoyl CoA in the cytosol. Acyl CoA dehydrogenase  heptanoyl CoA, no gene assigned.
- H2O + Hep 2 enoyl CoA <-> 3 Hydroxyheptanoyl CoA in the cytosol. 3 hydroxyacyl CoA dehydratase  3 hydroxyheptanoyl CoA, encoded by k141_264_39.
- 3 Hydroxyheptanoyl CoA + NAD+ -> 3 oxoheptanoyl CoA + H+ + NADH in the cytosol. 3 hydroxyacyl CoA dehydrogenase   3 oxoheptaryl CoA, encoded by k141_891_51.
- H2O + Heptanoyl-COA -> CoA + H+ + Heptanoate in the cytosol. Fatty acid CoA thioesterase  heptanoate, no gene assigned.
- ATP + CoA + Heptanoate -> AMP + Heptanoyl-COA + Diphosphate in the cytosol. Acyl-CoA synthetase (7:0), encoded by k141_58_65 or k141_616_21.
- ATP [cytosol] + CoA [cytosol] + H+ [periplasm] + 5 phenylvaleric acid [periplasm] -> AMP [cytosol] + H+ [cytosol] + Diphosphate [cytosol] + Phenyl Pentanoyl CoA Phe C50CoA [cytosol]. Fatty acid  CoA ligase  Phenyl pentanoate transport via vectoral Co A coupling, encoded by k141_616_21 or k141_753_59.
- FAD + Phenyl Pentanoyl CoA Phe C50CoA + 2 H+ <-> FADH2 + Phenyl pent 2 enoyl CoA in the cytosol. Acyl CoA dehydrogenase  Phenylpentanoyl CoA, no gene assigned.
- ATP [cytosol] + CoA [cytosol] + H+ [periplasm] + 6 Phenylhexanoic acid [periplasm] -> AMP [cytosol] + H+ [cytosol] + Phenyl Hexanoyl CoA Phe C160CoA [cytosol] + Diphosphate [cytosol]. Fatty acid  CoA ligase  Phenyl hexanoate transport via vectoral Co A coupling, encoded by k141_616_21 or k141_753_59.
- FAD + Phenyl Hexanoyl CoA Phe C160CoA + 2 H+ <-> FADH2 + Phenyl hexa 2 enoyl CoA in the cytosol. Acyl CoA dehydrogenase  Phenylhexanoyl CoA, no gene assigned.
- ATP [cytosol] + CoA [cytosol] + H+ [periplasm] + 7 Phenylheptanoic acid [periplasm] -> AMP [cytosol] + H+ [cytosol] + Phenyl Heptanoyl CoA Phe C70CoA [cytosol] + Diphosphate [cytosol]. Fatty acid  CoA ligase  Phenyl heptanoate transport via vectoral Co A coupling, encoded by k141_616_21 or k141_753_59.
- FAD + Phenyl Heptanoyl CoA Phe C70CoA + 2 H+ <-> FADH2 + Phenyl hepta 2 enoyl CoA in the cytosol. Acyl CoA dehydrogenase  Phenylheptanoyl CoA, no gene assigned.
- ATP [cytosol] + CoA [cytosol] + H+ [periplasm] + 8 Phenyloctanoic acid [periplasm] -> AMP [cytosol] + H+ [cytosol] + Phenyl Octanoyl CoA Phe C80CoA [cytosol] + Diphosphate [cytosol]. Fatty acid  CoA ligase  Phenyl octanoate transport via vectoral Co A coupling, encoded by k141_616_21 or k141_753_59.
- FAD + Phenyl Octanoyl CoA Phe C80CoA + 2 H+ <-> FADH2 + Phenyl octa 2 enoyl CoA in the cytosol. Acyl CoA dehydrogenase  Phenyloctanoyl CoA, no gene assigned.
- S 3 hydroxy 7Z tetradecenyl CoA + NAD+ -> 3 oxo 7Z tetradecenyl CoA + H+ + NADH in the cytosol. 3 hydroxyacyl CoA dehydrogenase  3 oxo  7Z  tetradecenyl CoA, encoded by k141_891_51.
- S 3 hydroxy 5Z dodedecenyl CoA + NAD+ -> 3 oxo 5Z dodedecenyl CoA + H+ + NADH in the cytosol. 3 hydroxyacyl CoA dehydrogenase  3 oxo  5Z  dodedecenyl CoA, encoded by k141_891_51.
- 3-hydroxy-(5Z)-dodecenoyl-CoA + NAD+ -> 3 oxo 5Z tetradecenyl CoA + H+ + NADH in the cytosol. 3 hydroxyacyl CoA dehydrogenase  3 oxo  5Z  tetradecenyl CoA, encoded by k141_891_51.
- S 3 hydroxy 5Z 8Z tetradecedienyl CoA + NAD+ -> 3 oxo 5Z 8Z tetradec dienyl CoA + H+ + NADH in the cytosol. 3 hydroxyacyl CoA dehydrogenase  3 oxo  5Z 8Z  tetradec dienyl CoA, encoded by k141_891_51.
- S 3 hydroxy 6Z dodedecenyl CoA + NAD+ -> 3 oxo 6Z dodedecenyl CoA + H+ + NADH in the cytosol. 3 hydroxyacyl CoA dehydrogenase  3 oxo  6Z  dodedecenyl CoA, encoded by k141_891_51.
- 3 Hydroxy 4Z decenoyl CoA + NAD+ -> 3 oxo 4Z decenoyl CoA + H+ + NADH in the cytosol. 3 hydroxyacyl CoA dehydrogenase  3 oxo  4Z  decenyl CoA, encoded by k141_891_51.
- H2O + Vaccenyl coenzyme A -> CoA + H+ + Vaccenic acid in the cytosol. Palmitoyl Coenzyme A Hydrolase, no gene assigned.
- H+ + Malonyl CoA -> Acetyl-CoA + CO2 in the cytosol. Malonyl-CoA Decarboxylase cytoplasmic (EC 4.1.1.9), encoded by k141_1103_101 and k141_1131_21.
- Acetyl-CoA + 8 H+ + 3 Malonyl CoA + 6 NADPH -> 3 CO2 + 4 CoA + 2 H2O + 6 NADP+ + Octanoate (n-C8:0) in the cytosol. Fatty acid synthase  n C80   lumped reaction (EC 2.3.1.85), encoded by k141_753_32.
- 3 H+ + Malonyl CoA + 2 NADPH + Octanoate (n-C8:0) -> CO2 + CoA + Decanoate (n-C10:0) + H2O + 2 NADP+ in the cytosol. Fatty acid synthase  n C100 (EC 2.3.1.85), encoded by k141_753_32.
- Decanoate (n-C10:0) + 3 H+ + Malonyl CoA + 2 NADPH -> CO2 + CoA + Dodecanoate (n-C12:0) + H2O + 2 NADP+ in the cytosol. Fatty acid synthase  n C120 (EC 2.3.1.85), encoded by k141_753_32.
- Dodecanoate (n-C12:0) + 3 H+ + Malonyl CoA + 2 NADPH -> CO2 + CoA + H2O + 2 NADP+ + Tetradecanoate (n-C14:0) in the cytosol. Fatty acid synthase  n C140 (EC 2.3.1.85), encoded by k141_135_4 or k141_753_32.
- 3 H+ + Malonyl CoA + 2 NADPH + Tetradecanoate (n-C14:0) -> CO2 + CoA + H2O + Hexadecanoate (n-C16:0) + 2 NADP+ in the cytosol. Fatty acid synthase  n C160 (EC 2.3.1.85), encoded by k141_753_32.
- 3 H+ + Hexadecanoate (n-C16:0) + Malonyl CoA + 2 NADPH -> CO2 + CoA + H2O + 2 NADP+ + Octadecanoate (n-C18:0) in the cytosol. Fatty acid synthase  n C180 (EC 2.3.1.85), encoded by k141_753_32.
- 4 H+ + Hexadecanoate (n-C16:0) + Malonyl CoA + 3 NADPH + O2 -> CO2 + CoA + 3 H2O + 3 NADP+ + Octadecenoate (n-C18:1) in the cytosol. Fatty acid synthase  n C181, encoded by k141_753_32.
- 4 H+ + Malonyl CoA + 3 NADPH + O2 + Tetradecanoate (n-C14:0) -> CO2 + CoA + 3 H2O + Hexadecenoate (n-C16:1) + 3 NADP+ in the cytosol. Fatty acid synthase  n C161, encoded by k141_753_32.
- ATP + CoA + Dodecanoate (n-C12:0) -> AMP + Dodecanoyl-CoA (n-C12:0CoA) + Diphosphate in the cytosol. Long-Chain-Fatty-Acid Coenzyme A Ligase, encoded by k141_1745_67 or k141_195_30 or k141_58_65 or k141_616_21.
- H2O + Phosphatidylethanolamine (dihexadecanoyl, n-C16:0) -> 2-Acyl-sn-glycero-3-phosphoethanolamine (n-C16:0) + H+ + Hexadecanoate (n-C16:0) in the cytosol. PLIPA1E160 (EC 3.1.1.32), no gene assigned.
- H2O + Pentanoyl-CoA -> CoA + H+ + Pentanoate in the cytosol. Fatty acid CoA thioesterase  pentanoate, no gene assigned.
- ATP + CoA + Pentanoate -> AMP + Diphosphate + Pentanoyl-CoA in the cytosol. Fatty acid  CoA ligase  pentanoate, encoded by k141_616_21.
- H2O + Nonanoyl CoA -> CoA + H+ + Nonanoate in the cytosol. Fatty acid CoA thioesterase  nonanoate, no gene assigned.
- ATP + CoA + Nonanoate -> AMP + Nonanoyl CoA + Diphosphate in the cytosol. Fatty acid  CoA ligase  nonanoic acid, encoded by k141_616_21.

Genes: k141_264_39, k141_1745_67, k141_176_37, k141_195_30, k141_58_65, k141_616_21, k141_753_59, k141_753_32, k141_135_4, k141_891_51, k141_1103_101, k141_1131_21